# Thiamine metabolism - Streptococcus suis TL13 (serotype 16)
KEGG pathway ssut00730
Organism: Streptococcus suis TL13 (serotype 16) (Prokaryotes > Bacteria > Bacilli > Streptococcus)
Projected from a reference pathway through KEGG orthologs, so not all of it need apply to this organism.
Class: Metabolism > Metabolism of cofactors and vitamins

Reactions
* Adenylyl-[sulfur-carrier protein] => Thiocarboxy-[sulfur-carrier protein]. [Enzyme]-S-sulfanylcysteine + Adenylyl-[sulfur-carrier protein] + Reduced acceptor <=> AMP + Thiocarboxy-[sulfur-carrier protein] + [Enzyme]-cysteine + Acceptor (R07461, EC 2.8.1.4). Catalysed by tRNA uracil 4-sulfurtransferase: thiI (TL13_1033).
* Thiamin monophosphate => Thiamine. Thiamin monophosphate + H2O <=> Thiamine + Orthophosphate (R02135, EC 3.1.3.100). Catalysed by ribosome biogenesis GTPase / thiamine phosphate phosphatase: engC (TL13_1804).
* Thiamine => Thiamin diphosphate. ATP + Thiamine <=> AMP + Thiamin diphosphate (R00619, EC 2.7.6.2). Catalysed by thiamine pyrophosphokinase: thiN (TL13_1802).
* Thiamin diphosphate => Thiamin monophosphate. Thiamin diphosphate + H2O <=> Thiamin monophosphate + Orthophosphate (R00615, EC 3.6.1.-). Catalysed by ribosome biogenesis GTPase / thiamine phosphate phosphatase: engC.
* Thiamin diphosphate => Thiamin triphosphate. Thiamin diphosphate + ADP <=> Thiamin triphosphate + AMP (R11319, EC 2.7.4.3). Catalysed by adenylate kinase: TL13_0106.
* [Enzyme]-cysteine + L-Cysteine => [Enzyme]-S-sulfanylcysteine. [Enzyme]-cysteine + L-Cysteine <=> [Enzyme]-S-sulfanylcysteine + L-Alanine (R07460, EC 2.8.1.7). Catalysed by cysteine desulfurase: TL13_0878, TL13_1034.
